AGORA2 Enterococcus faecalis X98: Selenoamino acid metabolism
Organism: Enterococcus faecalis X98
5 reactions and 9 genes.

1. Cystathionine Gamma-Lyase, EC 4.4.1.1
   H2O + selenomethionine <=> 2-Oxobutanoate + Methaneselenol + Ammonium  (cytosol)
   Genes: 565641.4.339.peg

2. Se-Adenosylselenohomocysteine Hydrolase, EC 3.3.1.1
   H2O + Se-Adenosylselenohomocysteine => Adenosine + Selenohomocysteine  (cytosol)
   Genes: WP_002355386.1 or EFOG_RS04955 or WP_002381050.1 or EFOG_RS06625

3. Selanocystathionine Beta-Synthase, EC 4.2.1.22
   Selenohomocysteine + L-serine => H2O + Selenocystathionine  (cytosol)
   Genes: EFOG_RS05930

4. Selenophosphate Synthase, EC 2.7.9.3
   ATP + H2O + Selenide => AMP + phosphate + Selenophosphate  (cytosol)
   Genes: EFOG_RS12025

5. selenocysteine synthase, EC 2.9.1.1
   Selenophosphate + L-Seryl-tRNA(Sec) => H+ + phosphate + L-Selenocysteinyl-tRNA(Sec)  (cytosol)
   Genes: WP_002398820.1 or EFOG_RS11785

Genes: 565641.4.339.peg, WP_002355386.1, EFOG_RS04955, WP_002381050.1, EFOG_RS06625, WP_002398820.1, EFOG_RS11785, EFOG_RS05930, EFOG_RS12025